Pentose phosphate pathway in Homo sapiens
Subsystem of reconB (resendislab/Modeling_Heterogeneity_Cancer_Metabolism_MICOM), a genome-scale metabolic model of Homo sapiens. It holds 12 reactions and 8 genes.

1. L-arabinitol 4-dehydrogenase, EC 1.1.1.12
   NAD(1-) + L-arabinitol <-> H+ + NADH(2-) + L-xylulose  (cytoplasm)
   Evidence: PMID 12359133, 13922173, 15234337

2. L-gulonate 3-dehydrogenase, EC 1.1.1.45
   NAD(1-) + L-gulonate <-> H+ + NADH(2-) + 3-dehydro-L-gulonate  (cytoplasm)
   Evidence: PMID 6821187

3. dehydro-L-gulonate decarboxylase, EC 4.1.1.34
   H+ + 3-dehydro-L-gulonate <-> CO2 + L-xylulose  (cytoplasm)
   Evidence: PMID 6821187

4. xylitol:NAD oxidoreductase Pentose and glucuronate interconversions EC:1.1.1.15
   NAD(1-) + xylitol <-> H+ + NADH(2-) + L-xylulose  (cytoplasm)
   Evidence: PMID 13373783

5. xylitol dehydrogenase (D-xyulose-forming), EC 1.1.1.9
   NAD(1-) + xylitol <-> H+ + NADH(2-) + D-xylulose  (cytoplasm)
   Evidence: PMID 6821187

6. xylulokinase, EC 2.7.1.17
   ATP(4-) + D-xylulose -> ADP(3-) + H+ + D-xylulose 5-phosphate(2-)  (cytoplasm)
   Genes: XYLB [HGNC:12839]

7. ribulose 5-phosphate 3-epimerase, EC 5.1.3.1
   D-ribulose 5-phosphate(2-) <-> D-xylulose 5-phosphate(2-)  (cytoplasm)
   Genes: RPE [HGNC:10293]

8. transketolase, EC 2.2.1.1
   alpha-D-ribofuranose 5-phosphate + D-xylulose 5-phosphate(2-) <-> glyceraldehyde 3-phosphate(2-) + sedoheptulose 7-phosphate(2-)  (cytoplasm)
   Genes: TKT [HGNC:11834] or TKTL1 [HGNC:11835] or TKTL2 [HGNC:25313]
   Note: SMP Two reactions for transketolase: TKT1 and TKT2

9. transketolase, EC 2.2.1.1
   D-xylulose 5-phosphate(2-) + D-erythrose 4-phosphate(2-) <-> glyceraldehyde 3-phosphate(2-) + D-fructose 6-phosphate(2-)  (cytoplasm)
   Genes: TKT [HGNC:11834] or TKTL1 [HGNC:11835] or TKTL2 [HGNC:25313]
   Note: SMP Two reactions for transketolase: TKT1 and TKT2

10. gulonate dehydrogenase, endoplasmic reticulum, EC 1.1.1.19
   H+ + NADPH(4-) + D-glucuronate <-> NADP(3-) + L-gulonate  (endoplasmic reticulum)
   Evidence: PMID 9296457

11. phosphoribosylpyrophosphate synthetase, EC 2.7.6.1
   ATP(4-) + alpha-D-ribofuranose 5-phosphate -> H+ + AMP(2-) + 5-O-phosphonato-alpha-D-ribofuranosyl diphosphate(5-)  (cytoplasm)
   Genes: PRPS1 [HGNC:9462] or PRPS1L1 [HGNC:9463] or PRPS2 [HGNC:9465]

12. D-Ribose-5-phosphate ketol-isomerase Pentose phosphate pathway EC:5.3.1.6
   alpha-D-ribofuranose 5-phosphate <-> D-ribulose 5-phosphate(2-)  (endoplasmic reticulum)
   Evidence: PMID 14690456, 14988808, 15234337, 2843500

Genes: PRPS1, PRPS1L1, PRPS2, RPE, TKT, TKTL1, TKTL2, XYLB